One subsystem of SRR9220738.asm1 (Gibbons-Lab/2021_microbiome_course_data), a genome-scale metabolic model of an organism or community that the file does not name: 45 reactions and 43 genes.
The model file names no subsystems; reactions are grouped by the subsystem or pathway that their identifiers have in BiGG, VMH, KEGG or MetaCyc, so a group may be only a fragment of its pathway.

reaction | equation | compartment | EC | gene rule | PMID
Calcium / sodium antiporter (1:1) | Calcium [cytosol] + Sodium [periplasm] <=> Calcium [periplasm] + Sodium [cytosol] | several | - | - | -
Copper (Cu+2) ABC transporter (periplasm) | ATP [cytosol] + Copper [cytosol] + H2O [cytosol] => ADP [cytosol] + Copper [periplasm] + H+ [cytosol] + Phosphate [cytosol] | several | 3.6.3.4 | k141_15_76 or k141_23_7 or k141_29_37 | -
Iron (II) transport via ABC system (periplasm) | ATP [cytosol] + Fe2+ [periplasm] + H2O [cytosol] => ADP [cytosol] + Fe2+ [cytosol] + H+ [cytosol] + Phosphate [cytosol] | several | - | k141_35_157 or k141_35_222 | -
Iron (II) transport in via proton symport (periplasm) | Fe2+ [periplasm] + H+ [periplasm] => Fe2+ [cytosol] + H+ [cytosol] | several | - | k141_4_4 | -
Iron transport from ferric-dicitrate via ABC system (periplasm) | ATP [cytosol] + Fe(III)dicitrate [periplasm] + H2O [cytosol] => ADP [cytosol] + 2 Citrate [cytosol] + Iron (Fe3+) [cytosol] + H+ [cytosol] + Phosphate [cytosol] | several | - | k141_35_329 or k141_35_501 or k141_7_56 | -
Iron (III) transport via ABC system (periplasm to cytoplasm) | ATP [cytosol] + Iron (Fe3+) [periplasm] + H2O [cytosol] => ADP [cytosol] + Iron (Fe3+) [cytosol] + H+ [cytosol] + Phosphate [cytosol] | several | 3.6.3.30 | k141_33_25 | -
Fe-enterobactin transport via ABC system (periplasm) | ATP [cytosol] + Fe-enterobactin [periplasm] + H2O [cytosol] => ADP [cytosol] + Fe-enterobactin [cytosol] + H+ [cytosol] + Phosphate [cytosol] | several | 3.6.3.34 | k141_35_501 | -
Fe-enterobactin reduction (Fe(III)-unloading) | FADH2 + 2 Fe-enterobactin => 2 Enterochelin + FAD + 2 Fe2+ + 2 H+ | cytosol | - | - | -
Enterochelin transport (secretion periplasm) | Enterochelin [periplasm] + H+ [periplasm] => Enterochelin [extracellular space] + H+ [cytosol] | several | - | - | -
Hydrogen sulfide oxidation | Hydrogen sulfide + 2 O2 => 2 H+ + Sulfate | cytosol | - | none (spontaneous) | -
Mercury (Hg+2) ABC transporter (periplasm) | ATP [cytosol] + H2O [cytosol] + Mercury charged 2 [cytosol] => ADP [cytosol] + H+ [cytosol] + Mercury charged 2 [periplasm] + Phosphate [cytosol] | several | - | k141_15_76 or k141_23_7 or k141_29_37 | -
Potassium ABC transporter (periplasm) | ATP [cytosol] + H2O [cytosol] + Potassium [periplasm] => ADP [cytosol] + H+ [cytosol] + Potassium [cytosol] + Phosphate [cytosol] | several | 3.6.3.10, 3.6.3.12 | (k141_29_36 and k141_29_37 and k141_29_38) or (k141_29_36 and k141_29_37 and k141_29_38 and k141_29_39) | -
Potassium transport in via proton symport (periplasm) | H+ [periplasm] + Potassium [periplasm] => H+ [cytosol] + Potassium [cytosol] | several | - | k141_2_6 or k141_33_172 | -
Magnesium (Mg+2) ABC transporter (ubtake, periplasm) | ATP [cytosol] + H2O [cytosol] + Magnesium [periplasm] => ADP [cytosol] + H+ [cytosol] + Magnesium [cytosol] + Phosphate [cytosol] | several | 3.6.3.2 | k141_26_2 or k141_33_94 | -
Sodium proton antiporter (H:NA is 2) (periplasm) | 2 H+ [periplasm] + Sodium [cytosol] => 2 H+ [cytosol] + Sodium [periplasm] | several | - | k141_35_138 | -
Ammonia reversible transport (periplasm) | Ammonium [periplasm] <=> Ammonium [cytosol] | several | - | k141_29_46 (can also be spontaneous) | -
O2 transport via diffusion (periplasm) | O2 [periplasm] <=> O2 [cytosol] | several | - | none (spontaneous) | -
Phosphate transport via ABC system (uptake, periplasm) | ATP [cytosol] + H2O [cytosol] + Phosphate [periplasm] => ADP [cytosol] + H+ [cytosol] + 2 Phosphate [cytosol] | several | 3.6.3.27 | (k141_29_217 and k141_29_219) or (k141_29_217 and k141_29_218 and k141_29_219) or (k141_29_216 and k141_29_217 and k141_29_218 and k141_29_219) | -
Salmochelin S4 Fe III transport via ABC system periplasm | ATP [cytosol] + H2O [cytosol] + Salmochelin-S4-Fe-III [periplasm] => ADP [cytosol] + H+ [cytosol] + Phosphate [cytosol] + Salmochelin-S4-Fe-III [cytosol] | several | - | k141_35_501 | -
Salmochelin S4 Fe III reduction Fe III unloading | FADH2 + 2 Salmochelin-S4-Fe-III => FAD + 2 Fe2+ + 4 H+ + 2 Salmochelin-S4 | cytosol | - | - | -
Salmochelin S4 transport secretion periplasm | H+ [periplasm] + Salmochelin-S4 [periplasm] => H+ [cytosol] + Salmochelin-S4 [extracellular space] | several | - | - | -
Selenite transport via diffusion, cytosol | Selenite [extracellular space] <=> Selenite [cytosol] | several | - | - | -
Selenatenate transport via ABC system (periplasm) | ATP [cytosol] + H2O [cytosol] + Selenate [periplasm] => ADP [cytosol] + H+ [cytosol] + Phosphate [cytosol] + Selenate [cytosol] | several | - | k141_33_25 or k141_35_45 or (k141_15_21 and k141_29_130) or (k141_15_21 and k141_29_130 and k141_4_30) | -
SELt | Selenate [extracellular space] <=> Selenate [cytosol] | several | - | - | -
Selenate transport via proton symport (periplasm) | 2 H+ [periplasm] + Selenate [periplasm] => 2 H+ [cytosol] + Selenate [cytosol] | several | - | k141_33_25 | -
Selenite ABC transporter (periplasm) | ATP [cytosol] + H2O [cytosol] + Selenite [periplasm] => ADP [cytosol] + H+ [cytosol] + Phosphate [cytosol] + Selenite [cytosol] | several | - | k141_35_45 | -
Selenite transport via proton symport (periplasm) | H+ [periplasm] + Selenite [periplasm] => H+ [cytosol] + Selenite [cytosol] | several | - | k141_33_25 | -
Sulfate transport via ABC system (periplasm) | ATP [cytosol] + H2O [cytosol] + Sulfate [periplasm] => ADP [cytosol] + H+ [cytosol] + Phosphate [cytosol] + Sulfate [cytosol] | several | 3.6.3.25 | k141_22_16 or k141_26_37 or k141_29_130 or k141_29_57 or k141_33_25 or k141_35_222 or k141_35_45 or (k141_15_21 and k141_29_130 and k141_4_30) | -
Thiosulfate transport via ABC system (periplasm) | ATP [cytosol] + H2O [cytosol] + Thiosulfate [periplasm] => ADP [cytosol] + H+ [cytosol] + Phosphate [cytosol] + Thiosulfate [cytosol] | several | 3.6.3.25 | k141_22_16 or k141_26_37 or k141_33_25 or k141_35_222 or k141_35_45 or (k141_15_21 and k141_29_130 and k141_4_30) | -
Cadmium (Cd+2) ABC transporter (periplasm) | ATP [cytosol] + Cadmium [cytosol] + H2O [cytosol] => ADP [cytosol] + Cadmium [periplasm] + H+ [cytosol] + Phosphate [cytosol] | several | 3.6.3.3, 3.6.3.46 | k141_15_76 or k141_23_7 or k141_29_37 | -
Cadmium (+2) transport in via permease (no H+) | Cadmium [periplasm] => Cadmium [cytosol] | several | - | - | -
Cadmium (Cd+2) transport out via proton antiport (periplasm) | Cadmium [cytosol] + H+ [periplasm] => Cadmium [periplasm] + H+ [cytosol] | several | - | k141_33_34 | -
Chloride transport out via proton antiport (2:1) (periplasm) | 2 Chloride [cytosol] + H+ [periplasm] => 2 Chloride [periplasm] + H+ [cytosol] | several | - | k141_15_87 or k141_26_25 | -
Chloride ion transport in via diffusion (periplasm) | Chloride [periplasm] => Chloride [cytosol] | several | - | k141_15_87 | -
Cobalt (Co+2) ABC transporter (periplasm) | ATP [cytosol] + Co2+ [cytosol] + H2O [cytosol] => ADP [cytosol] + Co2+ [periplasm] + H+ [cytosol] + Phosphate [cytosol] | several | - | k141_15_76 or k141_23_7 or k141_29_37 or (k141_33_176 and k141_35_148) | -
Cobalt II transport via ABC system periplasm I | ATP [cytosol] + Co2+ [periplasm] + H2O [cytosol] => ADP [cytosol] + Co2+ [cytosol] + H+ [cytosol] + Phosphate [cytosol] | several | - | k141_35_148 or (k141_33_176 and k141_35_148) | -
Cobalt (Co+2) transport out via proton antiport (periplasm) | Co2+ [cytosol] + H+ [periplasm] => Co2+ [periplasm] + H+ [cytosol] | several | - | k141_33_34 | -
Manganese (Mn+2) transport out via proton antiport (periplasm) | H+ [periplasm] + Manganese [cytosol] => H+ [cytosol] + Manganese [periplasm] | several | - | k141_33_34 | -
Manganese Mn2 transport via ABC system periplasm | ATP [cytosol] + H2O [cytosol] + Manganese [periplasm] => ADP [cytosol] + H+ [cytosol] + Manganese [cytosol] + Phosphate [cytosol] | several | 3.6.3.35 | k141_35_222 or k141_35_501 | -
Nickle (Ni+2) ABC transporter (periplasm) | ATP [cytosol] + H2O [cytosol] + Nickel [cytosol] => ADP [cytosol] + H+ [cytosol] + Nickel [periplasm] + Phosphate [cytosol] | several | 3.6.3.24 | k141_15_76 or k141_23_7 or k141_29_37 | -
Nickel transport via ABC system (uptake, periplasm) | ATP [cytosol] + H2O [cytosol] + Nickel [periplasm] => ADP [cytosol] + H+ [cytosol] + Nickel [cytosol] + Phosphate [cytosol] | several | 3.6.3.24 | k141_33_85 or k141_33_94 or k141_35_148 or (k141_33_176 and k141_35_148) or (k141_33_57 and k141_33_87) or (k141_33_85 and k141_33_87 and k141_35_12) or (k141_33_86 and k141_33_87 and k141_35_263) or (k141_35_12 and k141_35_13 and k141_35_15) | -
Nickle (Ni+2) transport out via proton antiport (periplasm) | H+ [periplasm] + Nickel [cytosol] => H+ [cytosol] + Nickel [periplasm] | several | - | k141_33_34 | -
Zinc (Zn+2) ABC transporter, efflux (periplasm) | ATP [cytosol] + H2O [cytosol] + Zinc [cytosol] => ADP [cytosol] + H+ [cytosol] + Phosphate [cytosol] + Zinc [periplasm] | several | 3.6.3.5 | k141_15_76 or k141_23_7 or k141_29_37 | -
Zinc (Zn+2) transport via ABC system (periplasm) | ATP [cytosol] + H2O [cytosol] + Zinc [periplasm] => ADP [cytosol] + H+ [cytosol] + Phosphate [cytosol] + Zinc [cytosol] | several | 3.6.3.5 | k141_22_16 or k141_35_222 or k141_35_329 | -
Zinc (Zn+2) transport out via proton antiport (periplasm) | H+ [periplasm] + Zinc [cytosol] => H+ [cytosol] + Zinc [periplasm] | several | - | k141_33_34 | -

Genes: k141_15_76, k141_23_7, k141_29_37, k141_33_34, k141_15_87, k141_26_25, k141_33_176, k141_35_148, k141_35_157, k141_35_222, k141_4_4, k141_35_329, k141_35_501, k141_7_56, k141_33_25, k141_29_36, k141_29_38, k141_29_39, k141_2_6, k141_33_172, k141_26_2, k141_33_94, k141_35_138, k141_29_46, k141_33_85, k141_33_57, k141_33_87, k141_35_12, k141_33_86, k141_35_263, k141_35_13, k141_35_15, k141_29_217, k141_29_219, k141_29_218, k141_29_216, k141_35_45, k141_15_21, k141_29_130, k141_4_30, k141_22_16, k141_26_37, k141_29_57

Subsystem: Inorganic Ion Transport and Metabolism